One subsystem of JCP8151B.KEGGprot (emmamglass/reconstructor), a genome-scale metabolic model of an organism or community that the file does not name: 44 reactions.
The model file names no subsystems; reactions are grouped by the subsystem or pathway that their identifiers have in BiGG, VMH, KEGG or MetaCyc, so a group may be only a fragment of its pathway.

1. phosphatidylserine mitochondrial  transport, yeast-specific
   ps_BS [extracellular] <-> ps_BS [cytosol]

2. Mitochondrial thiamine pyrophosphate carrier 1
   TPP [extracellular] <-> TPP [cytosol]

3. Ferric Iron Updtake (Oxidizing), Plasma Membrane
   O2 [extracellular] + 4 H+ [extracellular] + 4 Fe2+ [extracellular] <-> 4 fe3 [cytosol] + 2 H2O [cytosol]

4. calcium transport in/out via proton antiporter, EC 2.A.19.-.-
   Ca2+ [extracellular] + H+ [extracellular] <-> Ca2+ [cytosol] + H+ [cytosol]

5. Squalene-2,3-epoxide endoplamic reticular transport
   Squalene 2,3-oxide [extracellular] <-> Squalene 2,3-oxide [cytosol]

6. rxn11318
   4MOP [extracellular] <-> 4MOP [cytosol]

7. manganese transport in via proton symport, EC 2.A.55.-.-
   Mn2+ [extracellular] + H+ [extracellular] <-> Mn2+ [cytosol] + H+ [cytosol]

8. Manganese oxide reductase
   Manganese(IV) oxide [extracellular] + 2 H+ [extracellular] + methymenaquinol 7 [extracellular] <-> 2 H2O [cytosol] + Mn2+ [cytosol] + methylmenaquinone 7 [cytosol]

9. Tetrathionate Reductase
   methymenaquinol 7 [extracellular] + Tetrathionate [extracellular] <-> methylmenaquinone 7 [cytosol] + 2 H2S2O3 [cytosol]

10. Co(III) Reductase: S. oneidensis
   methymenaquinol 7 [extracellular] + 2 Co3+ [extracellular] <-> 2 H+ [cytosol] + 2 Co2+ [cytosol] + methylmenaquinone 7 [cytosol]

11. cobalt (Co+2) transport via diffusion (extracellular to periplasm)
   Co2+ [extracellular] <-> Co2+ [cytosol]

12. oxygen transport via diffusion (extracellular to periplasm)
   O2 [extracellular] <-> O2 [cytosol]

13. Transport of dethiobiotin, mitochondrial
   Dethiobiotin [extracellular] <-> Dethiobiotin [cytosol]

14. magnesium (Mg+2) transport in/out via proton antiport (periplasm)
   2 H+ [extracellular] + Mg [extracellular] <-> 2 H+ [cytosol] + Mg [cytosol]

15. electrogenic potassium:proton antiport
   2 H+ [extracellular] + K+ [extracellular] <-> 2 H+ [cytosol] + K+ [cytosol]

16. -
   Ubiquinone-8 [extracellular] <-> Ubiquinone-8 [cytosol]

17. 3-Methyl-2-oxopentanoate transport, diffusion, mitochondrial
   3MOP [extracellular] <-> 3MOP [cytosol]

18. sodium proton antiporter (H:NA is 1.5)
   2 Na+ [extracellular] + 3 H+ [extracellular] <-> 3 H+ [cytosol] + 2 Na+ [cytosol]

19. Mannose-6-phosphate transport via phosphate antiport (periplasm)
   2 Phosphate [extracellular] + D-mannose-6-phosphate [extracellular] <-> 2 Phosphate [cytosol] + D-mannose-6-phosphate [cytosol]

20. MAN6P transport in/out via proton symport
   D-mannose-6-phosphate [extracellular] + H+ [extracellular] <-> H+ [cytosol] + D-mannose-6-phosphate [cytosol]

21. Cotransport of L-histidine and H+
   2 H+ [extracellular] + 2 L-Histidine [extracellular] <-> 2 H+ [cytosol] + 2 L-Histidine [cytosol]

22. rxn11327
   Histidine [extracellular] + H+ [extracellular] <-> H+ [cytosol] + L-Histidine [cytosol]

23. NADH dehydrogenase (ubiquinone-8 & 3.5 protons)
   10 NADH [cytosol] + 45 H+ [extracellular] + 10 Ubiquinone-8 [extracellular] <-> 10 NAD [cytosol] + 35 H+ [cytosol] + 10 Ubiquinol-8 [cytosol]

24. Intracellular_FADH2_transport
   FADH2 [extracellular] <-> FADH2 [cytosol]

25. Light_rxn_2
   3 ADP [cytosol] + 3 Phosphate [extracellular] + 14 H+ [extracellular] <-> 3 H2O [cytosol] + 3 ATP [cytosol] + 11 H+ [cytosol]

26. sodium independent glutamine/arginine exchange
   L-Arginine [extracellular] + L-Glutamine [extracellular] <-> L-Arginine [cytosol] + L-Glutamine [cytosol]

27. L-Isoleucine Transport In Via Sodium Symport
   L-Isoleucine [extracellular] + Na+ [extracellular] <-> L-Isoleucine [cytosol] + Na+ [cytosol]

28. Cotransport of L-alanine and H+
   2 L-Alanine [extracellular] + 2 H+ [extracellular] <-> 2 L-Alanine [cytosol] + 2 H+ [cytosol]

29. Na+/Proline-L Symporter
   L-Proline [extracellular] + Na+ [extracellular] <-> L-Proline [cytosol] + Na+ [cytosol]

30. Cotransport of L-glycine and H+
   2 Glycine [extracellular] + 2 H+ [extracellular] <-> 2 Glycine [cytosol] + 2 H+ [cytosol]

31. L-tyrosine transport via diffusion (extracellular to periplasm)
   L-Tyrosine [extracellular] <-> L-Tyrosine [cytosol]

32. Trans-Rxnbwi-115637.Ce.Maizeexp.Trp_Trp, EC 2.A.3.1.-
   L-Tryptophan [extracellular] + H+ [extracellular] <-> L-Tryptophan [cytosol] + H+ [cytosol]

33. Asparagine/Na+ symporter
   L-Asparagine [extracellular] + Na+ [extracellular] <-> L-Asparagine [cytosol] + Na+ [cytosol]

34. Cotransport of L-methionine and H+
   2 L-Methionine [extracellular] + 2 H+ [extracellular] <-> 2 L-Methionine [cytosol] + 2 H+ [cytosol]

35. Chloride/Proton Antiport
   2 Cl- [extracellular] + H+ [extracellular] <-> H+ [cytosol] + 2 Cl- [cytosol]

36. Cotransport of L-phenylalanine and H+
   2 L-Phenylalanine [extracellular] + 2 H+ [extracellular] <-> 2 L-Phenylalanine [cytosol] + 2 H+ [cytosol]

37. glucose transport via diffusion (extracellular to periplasm)
   D-Glucose [extracellular] <-> D-Glucose [cytosol]

38. Cotransport of L-serine and H+
   2 L-Serine [extracellular] + 2 H+ [extracellular] <-> 2 L-Serine [cytosol] + 2 H+ [cytosol]

39. Cotransport of L-leucine and H+
   2 H+ [extracellular] + 2 L-Leucine [extracellular] <-> 2 H+ [cytosol] + 2 L-Leucine [cytosol]

40. aspartate-glutamate peroxisomal shuttle
   L-Glutamate [extracellular] + L-Aspartate [extracellular] <-> L-Glutamate [cytosol] + L-Aspartate [cytosol]

41. L-lysine transport via diffusion (extracellular to periplasm)
   L-Lysine [extracellular] <-> L-Lysine [cytosol]

42. Cotransport of L-cysteine and H+
   2 H+ [extracellular] + 2 L-Cysteine [extracellular] <-> 2 H+ [cytosol] + 2 L-Cysteine [cytosol]

43. L-Valine Transport In Via Sodium Symport
   L-Valine [extracellular] + Na+ [extracellular] <-> L-Valine [cytosol] + Na+ [cytosol]

44. L-threonine  via sodium symport (periplasm)
   L-Threonine [extracellular] + Na+ [extracellular] <-> L-Threonine [cytosol] + Na+ [cytosol]

Subsystem: Transport